De Novo Triacylglycerol Biosynthesis TG(22:0/20:2(11Z,14Z)/20:1(11Z)) (SMP0036217, PW037119)

Organism: Homo sapiens
Category: Metabolic

Summary
A triglyceride (TG, triacylglycerol, TAG, or triacylglyceride) is an ester derived from glycerol and three fatty acids. Triglycerides are the main constituents of body fat in humans and other animals, as well as vegetable fat. They are also present in the blood to enable the bidirectional transference of adipose fat and blood glucose from the liver, and are a major component of human skin oils. (Wikipedia) De novo biosynthesis of triglycerides is also known as the phosphatidic acid pathway, and it is mainly associated with the liver and adipose tissue. All membrane-localized enzymes are coloured dark green in the image. First, dihydroxyacetone phosphate (or glycerone phosphate) from glycolysis is used by the cytosolic enzyme glycerol-3-phosphate dehydrogenase [NAD(+)] to synthesize sn-glycerol 3-phosphate. Second, the mitochondrial outer membrane enzyme glycerol-3-phosphate acyltransferase esterifies an acyl-group to the sn-1 position of sn-glycerol 3-phosphate to form 1-acyl-sn-glycerol 3-phosphate (lysophosphatidic acid or LPA). The next three steps are localized to the endoplasmic reticulum membrane. The enzyme 1-acyl-sn-glycerol-3-phosphate acyltransferase converts LPA into phosphatidic acid (1,2-diacyl-sn-glycerol 3-phosphate) by esterifying an acyl-group to the sn-2 position of the glycerol backbone. Next, magnesium-dependent phosphatidate phosphatase catalyzes the conversion of phosphatidic acid into diacylglycerol. Last, the enzyme diacylglycerol O-acyltransferase synthesizes triacylglycerol from diacylglycerol and a fatty acyl-CoA.

Proteins
Glycerol-3-phosphate acyltransferase 1, mitochondrial (GPAM, Q9HCL2); Glycerol-3-phosphate dehydrogenase [NAD(+)], cytoplasmic (GPD1, P21695); 1-acyl-sn-glycerol-3-phosphate acyltransferase alpha (AGPAT1, Q99943); Diacylglycerol O-acyltransferase 1 (DGAT1, O75907); Phosphatidate phosphatase LPIN1 (LPIN1, Q14693)

Metabolites
Coenzyme A; DG(22:0/20:2(11Z,14Z)/0:0); Dihydroxyacetone phosphate; Docosanoyl-CoA; Eicosadienoyl-CoA; Glycerol 3-phosphate; Gondoyl-CoA; Hydrogen Ion; LPA(22:0/0:0); NAD; NADH; PA(22:0/20:2(11Z,14Z)); Phosphate; TG(22:0/20:2(11Z,14Z)/20:1(11Z)); Water

Reactions
1. NADH + Dihydroxyacetone phosphate + Hydrogen Ion => NAD + Glycerol 3-phosphate; catalysed by Glycerol-3-phosphate dehydrogenase [NAD(+)], cytoplasmic (GPD1)
2. Docosanoyl-CoA + Glycerol 3-phosphate => Coenzyme A + LPA(22:0/0:0); catalysed by Glycerol-3-phosphate acyltransferase 1, mitochondrial (GPAM)
3. Eicosadienoyl-CoA + LPA(22:0/0:0) => Coenzyme A + PA(22:0/20:2(11Z,14Z)); catalysed by 1-acyl-sn-glycerol-3-phosphate acyltransferase alpha (AGPAT1)
4. Water + PA(22:0/20:2(11Z,14Z)) => DG(22:0/20:2(11Z,14Z)/0:0) + Phosphate; catalysed by Phosphatidate phosphatase LPIN1 (LPIN1)
5. DG(22:0/20:2(11Z,14Z)/0:0) + Gondoyl-CoA => Coenzyme A + TG(22:0/20:2(11Z,14Z)/20:1(11Z)); catalysed by Diacylglycerol O-acyltransferase 1 (DGAT1)

Linked pathways
Glycolysis via Dihydroxyacetone phosphate

References
PMID 18238778, PMID 21873652, PMID 16214399, PMID 8944226, PMID 24549054, PMID 7772607, PMID 14702039, PMID 17974005